guanosine nucleotides degradation I in an organism or community that the file does not name
Subsystem of filtered-Reactions.tbl (DriesClose/Validation-PaRMMoSaHN), a genome-scale metabolic model of an organism or community that the file does not name. It holds 17 reactions and 4 genes.

1. Adenosine 5'-monophosphate phosphohydrolase (rxn00132_c0), EC 3.1.3.5
   H2O + AMP → Phosphate + Adenosine  (cytosol)
   Genes: EGBHEG_18525
   KEGG R00183; MetaNetX MNXR102037

2. Cytidine-5'-monophosphate phosphohydrolase (rxn00363_c0), EC 3.1.3.5
   H2O + CMP → Phosphate + Cytidine  (cytosol)
   Genes: EGBHEG_18525
   KEGG R00511; MetaNetX MNXR102034

3. Uridine 5'-monophosphate phosphohydrolase (rxn00708_c0), EC 3.1.3.5
   H2O + UMP → Phosphate + Uridine  (cytosol)
   Genes: EGBHEG_18525
   KEGG R00963; MetaNetX MNXR102032

4. Inosine 5'-monophosphate phosphohydrolase (rxn00831_c0), EC 3.1.3.5
   H2O + IMP → Phosphate + Inosine  (cytosol)
   Genes: EGBHEG_18525
   KEGG R01126; MetaNetX MNXR102030

5. Guanosine 5'-monophosphate phosphohydrolase (rxn00913_c0), EC 3.1.3.5
   H2O + GMP → Phosphate + Guanosine  (cytosol)
   Genes: EGBHEG_18525
   KEGG R01227; MetaNetX MNXR100381

6. Thymidylate 5'-phosphohydrolase (rxn01145_c0), EC 3.1.3.5
   H2O + dTMP → Phosphate + Thymidine  (cytosol)
   Genes: EGBHEG_18525
   KEGG R01569; MetaNetX MNXR102035

7. 2'-Deoxycytidine 5'-monophosphate phosphohydrolase (rxn01218_c0), EC 3.1.3.5
   H2O + dCMP → Phosphate + Deoxycytidine  (cytosol)
   Genes: EGBHEG_18525
   KEGG R01664; MetaNetX MNXR102033

8. hypoxanthine:NAD+ oxidoreductase (rxn01297_c0), EC 1.17.1.4, 1.1.1.204
   H2O + NAD + HYXN ⇌ H+ + NADH + XAN  (cytosol)
   Genes: EGBHEG_01185 or EGBHEG_01200 or EGBHEG_25115
   KEGG R01768; MetaNetX MNXR100747

9. xanthine:NAD+ oxidoreductase (rxn01522_c0), EC 1.17.1.4, 1.1.1.204
   H2O + NAD + XAN ⇌ H+ + NADH + Urate  (cytosol)
   Genes: EGBHEG_01185 or EGBHEG_01200 or EGBHEG_25115
   KEGG R02103; MetaNetX MNXR105225

10. 2'-Deoxyguanosine 5'-monophosphate phosphohydrolase (rxn01445_c0), EC 3.1.3.5
   H2O + dGMP → Phosphate + Deoxyguanosine  (cytosol)
   Genes: EGBHEG_18525
   KEGG R01968; MetaNetX MNXR102038

11. 2'-Deoxyadenosine 5'-monophosphate phosphohydrolase (rxn01507_c0), EC 3.1.3.5
   H2O + dAMP → Phosphate + Deoxyadenosine  (cytosol)
   Genes: EGBHEG_18525
   KEGG R02088; MetaNetX MNXR102036

12. 2'-Deoxyuridine 5'-monophosphate phosphohydrolase (rxn01521_c0), EC 3.1.3.5
   H2O + dUMP → Phosphate + Deoxyuridine  (cytosol)
   Genes: EGBHEG_18525
   KEGG R02102; MetaNetX MNXR102028

13. Nicotinamide ribonucleotide phosphohydrolase (rxn01670_c0), EC 3.1.3.5
   H2O + Nicotinamide ribonucleotide → Phosphate + N-Ribosylnicotinamide  (cytosol)
   Genes: EGBHEG_18525
   KEGG R02323; MetaNetX MNXR101970

14. Xanthosine 5'-phosphate phosphohydrolase (rxn01961_c0), EC 3.1.3.5
   H2O + XMP → Phosphate + Xanthosine  (cytosol)
   Genes: EGBHEG_18525
   KEGG R02719; MetaNetX MNXR102029

15. Nicotinate D-ribonucleotide phosphohydrolase (rxn02400_c0), EC 3.1.3.5
   H2O + Nicotinate ribonucleotide → Phosphate + Nicotinate D-ribonucleoside  (cytosol)
   Genes: EGBHEG_18525
   KEGG R03346; MetaNetX MNXR102027

16. 5'-ribonucleotide phosphohydrolase (rxn05050_c0), EC 3.1.3.5
   H2O + 5'-Ribonucleotide → Phosphate + H+ + Ribonucleoside  (cytosol)
   Genes: EGBHEG_18525
   KEGG R07297; MetaNetX MNXR110972

17. 5'-nucleotidase (dIMP) (rxn09010_c0), EC 3.1.3.5
   H2O + dIMP → Phosphate + Deoxyinosine  (cytosol)
   Genes: EGBHEG_18525

Genes: EGBHEG_18525, EGBHEG_01185, EGBHEG_01200, EGBHEG_25115